Model Exported from COBRA Toolbox (hongzhonglu/yeast_GEM_multi_omics_analysis): Glycerophospholipid metabolism (part 1 of 2)
Organism: Saccharomyces cerevisiae S288C
257 reactions and 14 genes.

1. glycerol-3-phosphate dehydrogenase (NAD)
   dihydroxyacetone phosphate + H+ + NADH => glycerol 3-phosphate + NAD  (cytoplasm)
   Genes: GPD1 or GPD2

2. glycerol-3-phosphate dehydrogenase (NAD)
   dihydroxyacetone phosphate + H+ + NADH => glycerol 3-phosphate + NAD  (cytoplasm)
   Genes: GPD2

3. glycerophosphodiester phosphodiesterase (glycerophosphocholine)
   H2O + sn-glycero-3-phosphocholine => choline + glycerol 3-phosphate + H+  (cytoplasm)
   Genes: GDE1

4. CDP-diacylglycerol synthase (1-16:0, 2-16:1), ER membrane
   H+ + phosphatidate (1-16:0, 2-16:1) + CTP <=> diphosphate + CDP-diacylglycerol (1-16:0, 2-16:1)  (cytoplasm)
   Genes: CDS1

5. PS synthase (1-16:0, 2-16:1), ER membrane
   CDP-diacylglycerol (1-16:0, 2-16:1) + L-serine => 2 H+ + CMP + phosphatidyl-L-serine (1-16:0, 2-16:1)  (cytoplasm)
   Genes: CHO1
   Note: model.S(1281,1138) curated (PR #222)

6. CDP-diacylglycerol synthase (1-16:1, 2-16:1), ER membrane
   H+ + phosphatidate (1-16:1, 2-16:1) + CTP <=> diphosphate + CDP-diacylglycerol (1-16:1, 2-16:1)  (cytoplasm)
   Genes: CDS1

7. PS synthase (1-16:1, 2-16:1), ER membrane
   CDP-diacylglycerol (1-16:1, 2-16:1) + L-serine => 2 H+ + CMP + phosphatidyl-L-serine (1-16:1, 2-16:1)  (cytoplasm)
   Genes: CHO1
   Note: model.S(1281,1139) curated (PR #222)

8. CDP-diacylglycerol synthase (1-18:0, 2-16:1), ER membrane
   H+ + phosphatidate (1-18:0, 2-16:1) + CTP <=> diphosphate + CDP-diacylglycerol (1-18:0, 2-16:1)  (cytoplasm)
   Genes: CDS1

9. PS synthase (1-18:0, 2-16:1), ER membrane
   CDP-diacylglycerol (1-18:0, 2-16:1) + L-serine => 2 H+ + CMP + phosphatidyl-L-serine (1-18:0, 2-16:1)  (cytoplasm)
   Genes: CHO1
   Note: model.S(1281,1140) curated (PR #222)

10. CDP-diacylglycerol synthase (1-16:0, 2-18:1), ER membrane
   H+ + phosphatidate (1-16:0, 2-18:1) + CTP <=> diphosphate + CDP-diacylglycerol (1-16:0, 2-18:1)  (cytoplasm)
   Genes: CDS1

11. PS synthase (1-16:0, 2-18:1), ER membrane
   CDP-diacylglycerol (1-16:0, 2-18:1) + L-serine => 2 H+ + CMP + phosphatidyl-L-serine (1-16:0, 2-18:1)  (cytoplasm)
   Genes: CHO1
   Note: model.S(1281,1142) curated (PR #222)

12. CDP-diacylglycerol synthase (1-18:0, 2-18:1), ER membrane
   H+ + phosphatidate (1-18:0, 2-18:1) + CTP <=> diphosphate + CDP-diacylglycerol (1-18:0, 2-18:1)  (cytoplasm)
   Genes: CDS1

13. PS synthase (1-18:0, 2-18:1), ER membrane
   CDP-diacylglycerol (1-18:0, 2-18:1) + L-serine => 2 H+ + CMP + phosphatidyl-L-serine (1-18:0, 2-18:1)  (cytoplasm)
   Genes: CHO1
   Note: model.S(1281,1144) curated (PR #222)

14. CDP-diacylglycerol synthase (1-16:0, 2-18:1), mitochondrial membrane
   CTP + H+ + phosphatidate (1-16:0, 2-18:1) <=> diphosphate + CDP-diacylglycerol (1-16:0, 2-18:1)  (cytoplasm)
   Genes: CDS1

15. PS synthase (1-18:1, 2-16:1), ER membrane
   CDP-diacylglycerol (1-18:1, 2-16:1) + L-serine => 2 H+ + CMP + phosphatidyl-L-serine (1-18:1, 2-16:1)  (cytoplasm)
   Genes: CHO1
   Note: model.S(1281,1141) curated (PR #222)

16. PS synthase (1-16:1, 2-18:1), ER membrane
   CDP-diacylglycerol (1-16:1, 2-18:1) + L-serine => 2 H+ + CMP + phosphatidyl-L-serine (1-16:1, 2-18:1)  (cytoplasm)
   Genes: CHO1
   Note: model.S(1281,1143) curated (PR #222)

17. PS synthase (1-18:1, 2-18:1), ER membrane
   CDP-diacylglycerol (1-18:1, 2-18:1) + L-serine => 2 H+ + CMP + phosphatidyl-L-serine (1-18:1, 2-18:1)  (cytoplasm)
   Genes: CHO1
   Note: model.S(1281,1145) curated (PR #222)

18. PS decarboxylase (1-16:0, 2-16:1), mitochondrial membrane
   phosphatidyl-L-serine (1-16:0, 2-16:1) => CO2 + phosphatidylethanolamine (1-16:0, 2-16:1)  (cytoplasm)
   Genes: PSD1
   Note: model.S(1588,1156) curated (PR #222)

19. PS decarboxylase (1-16:1, 2-16:1), mitochondrial membrane
   phosphatidyl-L-serine (1-16:1, 2-16:1) => CO2 + phosphatidylethanolamine (1-16:1, 2-16:1)  (cytoplasm)
   Genes: PSD1
   Note: model.S(1588,1157) curated (PR #222)

20. PS decarboxylase (1-18:0, 2-16:1), mitochondrial membrane
   phosphatidyl-L-serine (1-18:0, 2-16:1) => CO2 + phosphatidylethanolamine (1-18:0, 2-16:1)  (cytoplasm)
   Genes: PSD1
   Note: model.S(1588,1158) curated (PR #222)

21. PS decarboxylase (1-16:0, 2-18:1), mitochondrial membrane
   phosphatidyl-L-serine (1-16:0, 2-18:1) => CO2 + phosphatidylethanolamine (1-16:0, 2-18:1)  (cytoplasm)
   Genes: PSD1
   Note: model.S(1588,1160) curated (PR #222)

22. ethanolaminephosphotransferase (1-16:0, 2-16:1), ER membrane
   diglyceride (1-16:0, 2-16:1) + CDP-ethanolamine => H+ + CMP + phosphatidylethanolamine (1-16:0, 2-16:1)  (cytoplasm)
   Genes: EPT1

23. PE methyltransferase (1-16:0, 2-16:1), ER membrane
   phosphatidylethanolamine (1-16:0, 2-16:1) + S-adenosyl-L-methionine => H+ + S-adenosyl-L-homocysteine + phosphatidyl-N-methylethanolamine (1-16:0, 2-16:1)  (cytoplasm)
   Genes: CHO2 or OPI3

24. phosphatidyl-N-methylethanolamine methyltransferase (1-16:0, 2-16:1), ER membrane
   S-adenosyl-L-methionine + phosphatidyl-N-methylethanolamine (1-16:0, 2-16:1) => H+ + S-adenosyl-L-homocysteine + phosphatidyl-N,N-dimethylethanolamine (1-16:0, 2-16:1)  (cytoplasm)
   Genes: OPI3

25. phosphatidyl-N,N-dimethylethanolamine methyltransferase (1-16:0, 2-16:1), ER membrane
   S-adenosyl-L-methionine + phosphatidyl-N,N-dimethylethanolamine (1-16:0, 2-16:1) => H+ + S-adenosyl-L-homocysteine + phosphatidylcholine (1-16:0, 2-16:1)  (cytoplasm)
   Genes: OPI3

26. ethanolaminephosphotransferase (1-16:1, 2-16:1), ER membrane
   diglyceride (1-16:1, 2-16:1) + CDP-ethanolamine => H+ + CMP + phosphatidylethanolamine (1-16:1, 2-16:1)  (cytoplasm)
   Genes: EPT1

27. PE methyltransferase (1-16:1, 2-16:1), ER membrane
   S-adenosyl-L-methionine + phosphatidylethanolamine (1-16:1, 2-16:1) => H+ + S-adenosyl-L-homocysteine + phosphatidyl-N-methylethanolamine (1-16:1, 2-16:1)  (cytoplasm)
   Genes: CHO2 or OPI3

28. phosphatidyl-N-methylethanolamine methyltransferase (1-16:1, 2-16:1), ER membrane
   S-adenosyl-L-methionine + phosphatidyl-N-methylethanolamine (1-16:1, 2-16:1) => H+ + S-adenosyl-L-homocysteine + phosphatidyl-N,N-dimethylethanolamine (1-16:1, 2-16:1)  (cytoplasm)
   Genes: OPI3

29. phosphatidyl-N,N-dimethylethanolamine methyltransferase (1-16:1, 2-16:1), ER membrane
   S-adenosyl-L-methionine + phosphatidyl-N,N-dimethylethanolamine (1-16:1, 2-16:1) => H+ + S-adenosyl-L-homocysteine + phosphatidylcholine (1-16:1, 2-16:1)  (cytoplasm)
   Genes: OPI3

30. ethanolaminephosphotransferase (1-18:0, 2-16:1), ER membrane
   diglyceride (1-18:0, 2-16:1) + CDP-ethanolamine => H+ + CMP + phosphatidylethanolamine (1-18:0, 2-16:1)  (cytoplasm)
   Genes: EPT1

31. PE methyltransferase (1-18:0, 2-16:1), ER membrane
   S-adenosyl-L-methionine + phosphatidylethanolamine (1-18:0, 2-16:1) => H+ + S-adenosyl-L-homocysteine + phosphatidyl-N-methylethanolamine (1-18:0, 2-16:1)  (cytoplasm)
   Genes: CHO2 or OPI3

32. phosphatidyl-N-methylethanolamine methyltransferase (1-18:0, 2-16:1), ER membrane
   S-adenosyl-L-methionine + phosphatidyl-N-methylethanolamine (1-18:0, 2-16:1) => H+ + S-adenosyl-L-homocysteine + phosphatidyl-N,N-dimethylethanolamine (1-18:0, 2-16:1)  (cytoplasm)
   Genes: OPI3

33. phosphatidyl-N,N-dimethylethanolamine methyltransferase (1-18:0, 2-16:1), ER membrane
   S-adenosyl-L-methionine + phosphatidyl-N,N-dimethylethanolamine (1-18:0, 2-16:1) => H+ + S-adenosyl-L-homocysteine + phosphatidylcholine (1-18:0, 2-16:1)  (cytoplasm)
   Genes: OPI3

34. ethanolaminephosphotransferase (1-18:1, 2-16:1), ER membrane
   diglyceride (1-18:1, 2-16:1) + CDP-ethanolamine => H+ + CMP + phosphatidylethanolamine (1-18:1, 2-16:1)  (cytoplasm)
   Genes: EPT1

35. PE methyltransferase (1-18:1, 2-16:1), ER membrane
   S-adenosyl-L-methionine + phosphatidylethanolamine (1-18:1, 2-16:1) => H+ + S-adenosyl-L-homocysteine + phosphatidyl-N-methylethanolamine (1-18:1, 2-16:1)  (cytoplasm)
   Genes: CHO2 or OPI3

36. phosphatidyl-N-methylethanolamine methyltransferase (1-18:1, 2-16:1), ER membrane
   S-adenosyl-L-methionine + phosphatidyl-N-methylethanolamine (1-18:1, 2-16:1) => H+ + S-adenosyl-L-homocysteine + phosphatidyl-N,N-dimethylethanolamine (1-18:1, 2-16:1)  (cytoplasm)
   Genes: OPI3

37. phosphatidyl-N,N-dimethylethanolamine methyltransferase (1-18:1, 2-16:1), ER membrane
   S-adenosyl-L-methionine + phosphatidyl-N,N-dimethylethanolamine (1-18:1, 2-16:1) => H+ + S-adenosyl-L-homocysteine + phosphatidylcholine (1-18:1, 2-16:1)  (cytoplasm)
   Genes: OPI3

38. ethanolaminephosphotransferase (1-16:0, 2-18:1), ER membrane
   diglyceride (1-16:0, 2-18:1) + CDP-ethanolamine => H+ + CMP + phosphatidylethanolamine (1-16:0, 2-18:1)  (cytoplasm)
   Genes: EPT1

39. PE methyltransferase (1-16:0, 2-18:1), ER membrane
   S-adenosyl-L-methionine + phosphatidylethanolamine (1-16:0, 2-18:1) => H+ + S-adenosyl-L-homocysteine + phosphatidyl-N-methylethanolamine (1-16:0, 2-18:1)  (cytoplasm)
   Genes: CHO2 or OPI3

40. phosphatidyl-N-methylethanolamine methyltransferase (1-16:0, 2-18:1), ER membrane
   S-adenosyl-L-methionine + phosphatidyl-N-methylethanolamine (1-16:0, 2-18:1) => H+ + S-adenosyl-L-homocysteine + phosphatidyl-N,N-dimethylethanolamine (1-16:0, 2-18:1)  (cytoplasm)
   Genes: OPI3

41. phosphatidyl-N,N-dimethylethanolamine methyltransferase (1-16:0, 2-18:1), ER membrane
   S-adenosyl-L-methionine + phosphatidyl-N,N-dimethylethanolamine (1-16:0, 2-18:1) => H+ + S-adenosyl-L-homocysteine + phosphatidylcholine (1-16:0, 2-18:1)  (cytoplasm)
   Genes: OPI3

42. ethanolaminephosphotransferase (1-16:1, 2-18:1), ER membrane
   diglyceride (1-16:1, 2-18:1) + CDP-ethanolamine => H+ + CMP + phosphatidylethanolamine (1-16:1, 2-18:1)  (cytoplasm)
   Genes: EPT1

43. ethanolaminephosphotransferase (1-18:0, 2-18:1), ER membrane
   diglyceride (1-18:0, 2-18:1) + CDP-ethanolamine => H+ + CMP + phosphatidylethanolamine (1-18:0, 2-18:1)  (cytoplasm)
   Genes: EPT1

44. ethanolaminephosphotransferase (1-18:1, 2-18:1), ER membrane
   diglyceride (1-18:1, 2-18:1) + CDP-ethanolamine => H+ + CMP + phosphatidylethanolamine (1-18:1, 2-18:1)  (cytoplasm)
   Genes: EPT1

45. cholinephosphotransferase (1-16:0, 2-16:1), ER membrane
   diglyceride (1-16:0, 2-16:1) + CDP-choline => H+ + CMP + phosphatidylcholine (1-16:0, 2-16:1)  (cytoplasm)
   Genes: EPT1 or CPT1

46. cholinephosphotransferase (1-16:1, 2-16:1), ER membrane
   diglyceride (1-16:1, 2-16:1) + CDP-choline => H+ + CMP + phosphatidylcholine (1-16:1, 2-16:1)  (cytoplasm)
   Genes: EPT1 or CPT1

47. cholinephosphotransferase (1-18:0, 2-16:1), ER membrane
   diglyceride (1-18:0, 2-16:1) + CDP-choline => H+ + CMP + phosphatidylcholine (1-18:0, 2-16:1)  (cytoplasm)
   Genes: EPT1 or CPT1

48. cholinephosphotransferase (1-18:1, 2-16:1), ER membrane
   diglyceride (1-18:1, 2-16:1) + CDP-choline => H+ + CMP + phosphatidylcholine (1-18:1, 2-16:1)  (cytoplasm)
   Genes: EPT1 or CPT1

49. cholinephosphotransferase (1-16:0, 2-18:1), ER membrane
   diglyceride (1-16:0, 2-18:1) + CDP-choline => H+ + CMP + phosphatidylcholine (1-16:0, 2-18:1)  (cytoplasm)
   Genes: EPT1 or CPT1

50. cholinephosphotransferase (1-16:1, 2-18:1), ER membrane
   diglyceride (1-16:1, 2-18:1) + CDP-choline => H+ + CMP + phosphatidylcholine (1-16:1, 2-18:1)  (cytoplasm)
   Genes: EPT1 or CPT1

51. cholinephosphotransferase (1-18:0, 2-18:1), ER membrane
   diglyceride (1-18:0, 2-18:1) + CDP-choline => H+ + CMP + phosphatidylcholine (1-18:0, 2-18:1)  (cytoplasm)
   Genes: EPT1 or CPT1

52. cholinephosphotransferase (1-18:1, 2-18:1), ER membrane
   diglyceride (1-18:1, 2-18:1) + CDP-choline => H+ + CMP + phosphatidylcholine (1-18:1, 2-18:1)  (cytoplasm)
   Genes: EPT1 or CPT1

53. CL synthase (1-16:1, 2-18:1, 3-16:0, 4-18:1), mitochondrial membrane
   CDP-diacylglycerol (1-16:1, 2-18:1) + phosphatidylglycerol (1-16:0, 2-18:1) => 2 H+ + CMP + cardiolipin (1-16:1, 2-18:1, 3-16:0, 4-18:1)  (cytoplasm)
   Genes: CRD1
   Note: model.S(1588,1274) curated (PR #222)

54. MLCL (2-18:1, 3-16:0, 4-18:1):PC (1-16:0, 2-16:1) acyltransferase, mitochondrial membrane
   monolysocardiolipin (2-18:1, 3-16:0, 4-18:1) + phosphatidylcholine (1-16:0, 2-16:1) <=> cardiolipin (1-16:1, 2-18:1, 3-16:0, 4-18:1) + 1-acylglycerophosphocholine (16:0)  (cytoplasm)
   Genes: TAZ1

55. MLCL (2-18:1, 3-16:0, 4-18:1):PC (1-16:1, 2-16:1) acyltransferase, mitochondrial membrane
   monolysocardiolipin (2-18:1, 3-16:0, 4-18:1) + phosphatidylcholine (1-16:1, 2-16:1) <=> cardiolipin (1-16:1, 2-18:1, 3-16:0, 4-18:1) + 1-acylglycerophosphocholine (16:1)  (cytoplasm)
   Genes: TAZ1

56. MLCL (2-18:1, 3-16:0, 4-18:1):PC (1-18:0, 2-16:1) acyltransferase, mitochondrial membrane
   monolysocardiolipin (2-18:1, 3-16:0, 4-18:1) + phosphatidylcholine (1-18:0, 2-16:1) <=> cardiolipin (1-16:1, 2-18:1, 3-16:0, 4-18:1) + 1-acylglycerophosphocholine (18:0)  (cytoplasm)
   Genes: TAZ1

57. MLCL (2-18:1, 3-16:0, 4-18:1):PC (1-18:1, 2-16:1) acyltransferase, mitochondrial membrane
   monolysocardiolipin (2-18:1, 3-16:0, 4-18:1) + phosphatidylcholine (1-18:1, 2-16:1) <=> cardiolipin (1-16:1, 2-18:1, 3-16:0, 4-18:1) + 1-acylglycerophosphocholine (18:1)  (cytoplasm)
   Genes: TAZ1

58. MLCL (2-16:1, 3-16:0, 4-16:1):PC (1-18:1, 2-16:1) acyltransferase, mitochondrial membrane
   monolysocardiolipin (2-16:1, 3-16:0, 4-16:1) + phosphatidylcholine (1-18:1, 2-16:1) <=> cardiolipin (1-16:1, 2-16:1, 3-16:0, 4-16:1) + 1-acylglycerophosphocholine (18:1)  (cytoplasm)
   Genes: TAZ1

59. MLCL (2-16:1, 3-16:0, 4-16:1):PC (1-16:0, 2-16:1) acyltransferase, mitochondrial membrane
   monolysocardiolipin (2-16:1, 3-16:0, 4-16:1) + phosphatidylcholine (1-16:0, 2-16:1) <=> cardiolipin (1-16:1, 2-16:1, 3-16:0, 4-16:1) + 1-acylglycerophosphocholine (16:0)  (cytoplasm)
   Genes: TAZ1

60. MLCL (2-16:1, 3-16:0, 4-16:1):PC (1-16:1, 2-16:1) acyltransferase, mitochondrial membrane
   monolysocardiolipin (2-16:1, 3-16:0, 4-16:1) + phosphatidylcholine (1-16:1, 2-16:1) <=> cardiolipin (1-16:1, 2-16:1, 3-16:0, 4-16:1) + 1-acylglycerophosphocholine (16:1)  (cytoplasm)
   Genes: TAZ1

61. MLCL (2-16:1, 3-16:0, 4-16:1):PC (1-18:0, 2-16:1) acyltransferase, mitochondrial membrane
   monolysocardiolipin (2-16:1, 3-16:0, 4-16:1) + phosphatidylcholine (1-18:0, 2-16:1) <=> cardiolipin (1-16:1, 2-16:1, 3-16:0, 4-16:1) + 1-acylglycerophosphocholine (18:0)  (cytoplasm)
   Genes: TAZ1

62. MLCL (2-16:1, 3-16:0, 4-16:1):PC (1-18:0, 2-18:1) acyltransferase, mitochondrial membrane
   monolysocardiolipin (2-16:1, 3-16:0, 4-16:1) + phosphatidylcholine (1-18:0, 2-18:1) <=> cardiolipin (1-18:1, 2-16:1, 3-16:0, 4-16:1) + 1-acylglycerophosphocholine (18:0)  (cytoplasm)
   Genes: TAZ1

63. MLCL (2-16:1, 3-16:0, 4-16:1):PC (1-16:0, 2-18:1) acyltransferase, mitochondrial membrane
   monolysocardiolipin (2-16:1, 3-16:0, 4-16:1) + phosphatidylcholine (1-16:0, 2-18:1) <=> cardiolipin (1-18:1, 2-16:1, 3-16:0, 4-16:1) + 1-acylglycerophosphocholine (16:0)  (cytoplasm)
   Genes: TAZ1

64. MLCL (2-16:1, 3-16:0, 4-16:1):PC (1-16:1, 2-18:1) acyltransferase, mitochondrial membrane
   monolysocardiolipin (2-16:1, 3-16:0, 4-16:1) + phosphatidylcholine (1-16:1, 2-18:1) <=> cardiolipin (1-18:1, 2-16:1, 3-16:0, 4-16:1) + 1-acylglycerophosphocholine (16:1)  (cytoplasm)
   Genes: TAZ1

65. MLCL (2-16:1, 3-16:0, 4-16:1):PC (1-18:1, 2-18:1) acyltransferase, mitochondrial membrane
   monolysocardiolipin (2-16:1, 3-16:0, 4-16:1) + phosphatidylcholine (1-18:1, 2-18:1) <=> cardiolipin (1-18:1, 2-16:1, 3-16:0, 4-16:1) + 1-acylglycerophosphocholine (18:1)  (cytoplasm)
   Genes: TAZ1

66. MLCL (2-16:1, 3-16:1, 4-16:1):PC (1-18:1, 2-16:1) acyltransferase, mitochondrial membrane
   monolysocardiolipin (2-16:1, 3-16:1, 4-16:1) + phosphatidylcholine (1-18:1, 2-16:1) <=> cardiolipin (1-16:1, 2-16:1, 3-16:1, 4-16:1) + 1-acylglycerophosphocholine (18:1)  (cytoplasm)
   Genes: TAZ1

67. MLCL (2-16:1, 3-16:1, 4-16:1):PC (1-16:0, 2-16:1) acyltransferase, mitochondrial membrane
   monolysocardiolipin (2-16:1, 3-16:1, 4-16:1) + phosphatidylcholine (1-16:0, 2-16:1) <=> cardiolipin (1-16:1, 2-16:1, 3-16:1, 4-16:1) + 1-acylglycerophosphocholine (16:0)  (cytoplasm)
   Genes: TAZ1

68. MLCL (2-16:1, 3-16:1, 4-16:1):PC (1-16:1, 2-16:1) acyltransferase, mitochondrial membrane
   monolysocardiolipin (2-16:1, 3-16:1, 4-16:1) + phosphatidylcholine (1-16:1, 2-16:1) <=> cardiolipin (1-16:1, 2-16:1, 3-16:1, 4-16:1) + 1-acylglycerophosphocholine (16:1)  (cytoplasm)
   Genes: TAZ1

69. MLCL (2-16:1, 3-16:1, 4-16:1):PC (1-18:0, 2-16:1) acyltransferase, mitochondrial membrane
   monolysocardiolipin (2-16:1, 3-16:1, 4-16:1) + phosphatidylcholine (1-18:0, 2-16:1) <=> cardiolipin (1-16:1, 2-16:1, 3-16:1, 4-16:1) + 1-acylglycerophosphocholine (18:0)  (cytoplasm)
   Genes: TAZ1

70. MLCL (1-16:1, 2-16:1, 4-16:1):PC (1-16:0, 2-16:1) acyltransferase, mitochondrial membrane
   monolysocardiolipin (1-16:1, 2-16:1, 4-16:1) + phosphatidylcholine (1-16:0, 2-16:1) <=> cardiolipin (1-16:1, 2-16:1, 3-16:1, 4-16:1) + 1-acylglycerophosphocholine (16:0)  (cytoplasm)
   Genes: TAZ1

71. MLCL (1-16:1, 2-16:1, 4-16:1):PC (1-16:1, 2-16:1) acyltransferase, mitochondrial membrane
   monolysocardiolipin (1-16:1, 2-16:1, 4-16:1) + phosphatidylcholine (1-16:1, 2-16:1) <=> cardiolipin (1-16:1, 2-16:1, 3-16:1, 4-16:1) + 1-acylglycerophosphocholine (16:1)  (cytoplasm)
   Genes: TAZ1

72. MLCL (1-16:1, 2-16:1, 4-16:1):PC (1-18:0, 2-16:1) acyltransferase, mitochondrial membrane
   monolysocardiolipin (1-16:1, 2-16:1, 4-16:1) + phosphatidylcholine (1-18:0, 2-16:1) <=> cardiolipin (1-16:1, 2-16:1, 3-16:1, 4-16:1) + 1-acylglycerophosphocholine (18:0)  (cytoplasm)
   Genes: TAZ1

73. MLCL (1-16:1, 2-16:1, 4-16:1):PC (1-18:1, 2-16:1) acyltransferase, mitochondrial membrane
   monolysocardiolipin (1-16:1, 2-16:1, 4-16:1) + phosphatidylcholine (1-18:1, 2-16:1) <=> cardiolipin (1-16:1, 2-16:1, 3-16:1, 4-16:1) + 1-acylglycerophosphocholine (18:1)  (cytoplasm)
   Genes: TAZ1

74. MLCL (2-16:1, 3-16:1, 4-16:1):PC (1-18:1, 2-18:1) acyltransferase, mitochondrial membrane
   monolysocardiolipin (2-16:1, 3-16:1, 4-16:1) + phosphatidylcholine (1-18:1, 2-18:1) <=> cardiolipin (1-18:1, 2-16:1, 3-16:1, 4-16:1) + 1-acylglycerophosphocholine (18:1)  (cytoplasm)
   Genes: TAZ1

75. MLCL (2-16:1, 3-16:1, 4-16:1):PC (1-16:0, 2-18:1) acyltransferase, mitochondrial membrane
   monolysocardiolipin (2-16:1, 3-16:1, 4-16:1) + phosphatidylcholine (1-16:0, 2-18:1) <=> cardiolipin (1-18:1, 2-16:1, 3-16:1, 4-16:1) + 1-acylglycerophosphocholine (16:0)  (cytoplasm)
   Genes: TAZ1

76. MLCL (2-16:1, 3-16:1, 4-16:1):PC (1-16:1, 2-18:1) acyltransferase, mitochondrial membrane
   monolysocardiolipin (2-16:1, 3-16:1, 4-16:1) + phosphatidylcholine (1-16:1, 2-18:1) <=> cardiolipin (1-18:1, 2-16:1, 3-16:1, 4-16:1) + 1-acylglycerophosphocholine (16:1)  (cytoplasm)
   Genes: TAZ1

77. MLCL (2-16:1, 3-16:1, 4-16:1):PC (1-18:0, 2-18:1) acyltransferase, mitochondrial membrane
   monolysocardiolipin (2-16:1, 3-16:1, 4-16:1) + phosphatidylcholine (1-18:0, 2-18:1) <=> cardiolipin (1-18:1, 2-16:1, 3-16:1, 4-16:1) + 1-acylglycerophosphocholine (18:0)  (cytoplasm)
   Genes: TAZ1

78. MLCL (1-18:1, 2-16:1, 4-16:1):PC (1-16:0, 2-16:1) acyltransferase, mitochondrial membrane
   monolysocardiolipin (1-18:1, 2-16:1, 4-16:1) + phosphatidylcholine (1-16:0, 2-16:1) <=> cardiolipin (1-18:1, 2-16:1, 3-16:1, 4-16:1) + 1-acylglycerophosphocholine (16:0)  (cytoplasm)
   Genes: TAZ1

79. MLCL (1-18:1, 2-16:1, 4-16:1):PC (1-16:1, 2-16:1) acyltransferase, mitochondrial membrane
   monolysocardiolipin (1-18:1, 2-16:1, 4-16:1) + phosphatidylcholine (1-16:1, 2-16:1) <=> cardiolipin (1-18:1, 2-16:1, 3-16:1, 4-16:1) + 1-acylglycerophosphocholine (16:1)  (cytoplasm)
   Genes: TAZ1

80. MLCL (1-18:1, 2-16:1, 4-16:1):PC (1-18:0, 2-16:1) acyltransferase, mitochondrial membrane
   monolysocardiolipin (1-18:1, 2-16:1, 4-16:1) + phosphatidylcholine (1-18:0, 2-16:1) <=> cardiolipin (1-18:1, 2-16:1, 3-16:1, 4-16:1) + 1-acylglycerophosphocholine (18:0)  (cytoplasm)
   Genes: TAZ1

81. MLCL (1-18:1, 2-16:1, 4-16:1):PC (1-18:1, 2-16:1) acyltransferase, mitochondrial membrane
   monolysocardiolipin (1-18:1, 2-16:1, 4-16:1) + phosphatidylcholine (1-18:1, 2-16:1) <=> cardiolipin (1-18:1, 2-16:1, 3-16:1, 4-16:1) + 1-acylglycerophosphocholine (18:1)  (cytoplasm)
   Genes: TAZ1

82. MLCL (2-16:1, 3-18:0, 4-16:1):PC (1-18:1, 2-16:1) acyltransferase, mitochondrial membrane
   monolysocardiolipin (2-16:1, 3-18:0, 4-16:1) + phosphatidylcholine (1-18:1, 2-16:1) <=> cardiolipin (1-16:1, 2-16:1, 3-18:0, 4-16:1) + 1-acylglycerophosphocholine (18:1)  (cytoplasm)
   Genes: TAZ1

83. MLCL (2-16:1, 3-18:0, 4-16:1):PC (1-16:0, 2-16:1) acyltransferase, mitochondrial membrane
   monolysocardiolipin (2-16:1, 3-18:0, 4-16:1) + phosphatidylcholine (1-16:0, 2-16:1) <=> cardiolipin (1-16:1, 2-16:1, 3-18:0, 4-16:1) + 1-acylglycerophosphocholine (16:0)  (cytoplasm)
   Genes: TAZ1

84. MLCL (2-16:1, 3-18:0, 4-16:1):PC (1-16:1, 2-16:1) acyltransferase, mitochondrial membrane
   monolysocardiolipin (2-16:1, 3-18:0, 4-16:1) + phosphatidylcholine (1-16:1, 2-16:1) <=> cardiolipin (1-16:1, 2-16:1, 3-18:0, 4-16:1) + 1-acylglycerophosphocholine (16:1)  (cytoplasm)
   Genes: TAZ1

85. MLCL (2-16:1, 3-18:0, 4-16:1):PC (1-18:0, 2-16:1) acyltransferase, mitochondrial membrane
   monolysocardiolipin (2-16:1, 3-18:0, 4-16:1) + phosphatidylcholine (1-18:0, 2-16:1) <=> cardiolipin (1-16:1, 2-16:1, 3-18:0, 4-16:1) + 1-acylglycerophosphocholine (18:0)  (cytoplasm)
   Genes: TAZ1

86. MLCL (2-16:1, 3-18:0, 4-16:1):PC (1-18:0, 2-18:1) acyltransferase, mitochondrial membrane
   monolysocardiolipin (2-16:1, 3-18:0, 4-16:1) + phosphatidylcholine (1-18:0, 2-18:1) <=> cardiolipin (1-18:1, 2-16:1, 3-18:0, 4-16:1) + 1-acylglycerophosphocholine (18:0)  (cytoplasm)
   Genes: TAZ1

87. MLCL (2-16:1, 3-18:0, 4-16:1):PC (1-16:0, 2-18:1) acyltransferase, mitochondrial membrane
   monolysocardiolipin (2-16:1, 3-18:0, 4-16:1) + phosphatidylcholine (1-16:0, 2-18:1) <=> cardiolipin (1-18:1, 2-16:1, 3-18:0, 4-16:1) + 1-acylglycerophosphocholine (16:0)  (cytoplasm)
   Genes: TAZ1

88. MLCL (2-16:1, 3-18:0, 4-16:1):PC (1-16:1, 2-18:1) acyltransferase, mitochondrial membrane
   monolysocardiolipin (2-16:1, 3-18:0, 4-16:1) + phosphatidylcholine (1-16:1, 2-18:1) <=> cardiolipin (1-18:1, 2-16:1, 3-18:0, 4-16:1) + 1-acylglycerophosphocholine (16:1)  (cytoplasm)
   Genes: TAZ1

89. MLCL (2-16:1, 3-18:0, 4-16:1):PC (1-18:1, 2-18:1) acyltransferase, mitochondrial membrane
   monolysocardiolipin (2-16:1, 3-18:0, 4-16:1) + phosphatidylcholine (1-18:1, 2-18:1) <=> cardiolipin (1-18:1, 2-16:1, 3-18:0, 4-16:1) + 1-acylglycerophosphocholine (18:1)  (cytoplasm)
   Genes: TAZ1

90. MLCL (2-16:1, 3-18:1, 4-16:1):PC (1-18:1, 2-16:1) acyltransferase, mitochondrial membrane
   monolysocardiolipin (2-16:1, 3-18:1, 4-16:1) + phosphatidylcholine (1-18:1, 2-16:1) <=> cardiolipin (1-16:1, 2-16:1, 3-18:1, 4-16:1) + 1-acylglycerophosphocholine (18:1)  (cytoplasm)
   Genes: TAZ1

91. MLCL (2-16:1, 3-18:1, 4-16:1):PC (1-16:0, 2-16:1) acyltransferase, mitochondrial membrane
   monolysocardiolipin (2-16:1, 3-18:1, 4-16:1) + phosphatidylcholine (1-16:0, 2-16:1) <=> cardiolipin (1-16:1, 2-16:1, 3-18:1, 4-16:1) + 1-acylglycerophosphocholine (16:0)  (cytoplasm)
   Genes: TAZ1

92. MLCL (2-16:1, 3-18:1, 4-16:1):PC (1-16:1, 2-16:1) acyltransferase, mitochondrial membrane
   monolysocardiolipin (2-16:1, 3-18:1, 4-16:1) + phosphatidylcholine (1-16:1, 2-16:1) <=> cardiolipin (1-16:1, 2-16:1, 3-18:1, 4-16:1) + 1-acylglycerophosphocholine (16:1)  (cytoplasm)
   Genes: TAZ1

93. MLCL (2-16:1, 3-18:1, 4-16:1):PC (1-18:0, 2-16:1) acyltransferase, mitochondrial membrane
   monolysocardiolipin (2-16:1, 3-18:1, 4-16:1) + phosphatidylcholine (1-18:0, 2-16:1) <=> cardiolipin (1-16:1, 2-16:1, 3-18:1, 4-16:1) + 1-acylglycerophosphocholine (18:0)  (cytoplasm)
   Genes: TAZ1

94. MLCL (1-16:1, 2-16:1, 4-16:1):PC (1-16:0, 2-18:1) acyltransferase, mitochondrial membrane
   monolysocardiolipin (1-16:1, 2-16:1, 4-16:1) + phosphatidylcholine (1-16:0, 2-18:1) <=> cardiolipin (1-16:1, 2-16:1, 3-18:1, 4-16:1) + 1-acylglycerophosphocholine (16:0)  (cytoplasm)
   Genes: TAZ1

95. MLCL (1-16:1, 2-16:1, 4-16:1):PC (1-16:1, 2-18:1) acyltransferase, mitochondrial membrane
   monolysocardiolipin (1-16:1, 2-16:1, 4-16:1) + phosphatidylcholine (1-16:1, 2-18:1) <=> cardiolipin (1-16:1, 2-16:1, 3-18:1, 4-16:1) + 1-acylglycerophosphocholine (16:1)  (cytoplasm)
   Genes: TAZ1

96. MLCL (1-16:1, 2-16:1, 4-16:1):PC (1-18:0, 2-18:1) acyltransferase, mitochondrial membrane
   monolysocardiolipin (1-16:1, 2-16:1, 4-16:1) + phosphatidylcholine (1-18:0, 2-18:1) <=> cardiolipin (1-16:1, 2-16:1, 3-18:1, 4-16:1) + 1-acylglycerophosphocholine (18:0)  (cytoplasm)
   Genes: TAZ1

97. MLCL (1-16:1, 2-16:1, 4-16:1):PC (1-18:1, 2-18:1) acyltransferase, mitochondrial membrane
   monolysocardiolipin (1-16:1, 2-16:1, 4-16:1) + phosphatidylcholine (1-18:1, 2-18:1) <=> cardiolipin (1-16:1, 2-16:1, 3-18:1, 4-16:1) + 1-acylglycerophosphocholine (18:1)  (cytoplasm)
   Genes: TAZ1

98. MLCL (2-16:1, 3-18:1, 4-16:1):PC (1-18:1, 2-18:1) acyltransferase, mitochondrial membrane
   monolysocardiolipin (2-16:1, 3-18:1, 4-16:1) + phosphatidylcholine (1-18:1, 2-18:1) <=> cardiolipin (1-18:1, 2-16:1, 3-18:1, 4-16:1) + 1-acylglycerophosphocholine (18:1)  (cytoplasm)
   Genes: TAZ1

99. MLCL (2-16:1, 3-18:1, 4-16:1):PC (1-16:0, 2-18:1) acyltransferase, mitochondrial membrane
   monolysocardiolipin (2-16:1, 3-18:1, 4-16:1) + phosphatidylcholine (1-16:0, 2-18:1) <=> cardiolipin (1-18:1, 2-16:1, 3-18:1, 4-16:1) + 1-acylglycerophosphocholine (16:0)  (cytoplasm)
   Genes: TAZ1

100. MLCL (2-16:1, 3-18:1, 4-16:1):PC (1-16:1, 2-18:1) acyltransferase, mitochondrial membrane
   monolysocardiolipin (2-16:1, 3-18:1, 4-16:1) + phosphatidylcholine (1-16:1, 2-18:1) <=> cardiolipin (1-18:1, 2-16:1, 3-18:1, 4-16:1) + 1-acylglycerophosphocholine (16:1)  (cytoplasm)
   Genes: TAZ1

101. MLCL (2-16:1, 3-18:1, 4-16:1):PC (1-18:0, 2-18:1) acyltransferase, mitochondrial membrane
   monolysocardiolipin (2-16:1, 3-18:1, 4-16:1) + phosphatidylcholine (1-18:0, 2-18:1) <=> cardiolipin (1-18:1, 2-16:1, 3-18:1, 4-16:1) + 1-acylglycerophosphocholine (18:0)  (cytoplasm)
   Genes: TAZ1

102. MLCL (1-18:1, 2-16:1, 4-16:1):PC (1-16:0, 2-18:1) acyltransferase, mitochondrial membrane
   monolysocardiolipin (1-18:1, 2-16:1, 4-16:1) + phosphatidylcholine (1-16:0, 2-18:1) <=> cardiolipin (1-18:1, 2-16:1, 3-18:1, 4-16:1) + 1-acylglycerophosphocholine (16:0)  (cytoplasm)
   Genes: TAZ1

103. MLCL (1-18:1, 2-16:1, 4-16:1):PC (1-16:1, 2-18:1) acyltransferase, mitochondrial membrane
   monolysocardiolipin (1-18:1, 2-16:1, 4-16:1) + phosphatidylcholine (1-16:1, 2-18:1) <=> cardiolipin (1-18:1, 2-16:1, 3-18:1, 4-16:1) + 1-acylglycerophosphocholine (16:1)  (cytoplasm)
   Genes: TAZ1

104. MLCL (1-18:1, 2-16:1, 4-16:1):PC (1-18:0, 2-18:1) acyltransferase, mitochondrial membrane
   monolysocardiolipin (1-18:1, 2-16:1, 4-16:1) + phosphatidylcholine (1-18:0, 2-18:1) <=> cardiolipin (1-18:1, 2-16:1, 3-18:1, 4-16:1) + 1-acylglycerophosphocholine (18:0)  (cytoplasm)
   Genes: TAZ1

105. MLCL (1-18:1, 2-16:1, 4-16:1):PC (1-18:1, 2-18:1) acyltransferase, mitochondrial membrane
   monolysocardiolipin (1-18:1, 2-16:1, 4-16:1) + phosphatidylcholine (1-18:1, 2-18:1) <=> cardiolipin (1-18:1, 2-16:1, 3-18:1, 4-16:1) + 1-acylglycerophosphocholine (18:1)  (cytoplasm)
   Genes: TAZ1

106. MLCL (2-16:1, 3-16:0, 4-18:1):PC (1-18:1, 2-16:1) acyltransferase, mitochondrial membrane
   monolysocardiolipin (2-16:1, 3-16:0, 4-18:1) + phosphatidylcholine (1-18:1, 2-16:1) <=> cardiolipin (1-16:1, 2-16:1, 3-16:0, 4-18:1) + 1-acylglycerophosphocholine (18:1)  (cytoplasm)
   Genes: TAZ1

107. MLCL (2-16:1, 3-16:0, 4-18:1):PC (1-16:0, 2-16:1) acyltransferase, mitochondrial membrane
   monolysocardiolipin (2-16:1, 3-16:0, 4-18:1) + phosphatidylcholine (1-16:0, 2-16:1) <=> cardiolipin (1-16:1, 2-16:1, 3-16:0, 4-18:1) + 1-acylglycerophosphocholine (16:0)  (cytoplasm)
   Genes: TAZ1

108. MLCL (2-16:1, 3-16:0, 4-18:1):PC (1-16:1, 2-16:1) acyltransferase, mitochondrial membrane
   monolysocardiolipin (2-16:1, 3-16:0, 4-18:1) + phosphatidylcholine (1-16:1, 2-16:1) <=> cardiolipin (1-16:1, 2-16:1, 3-16:0, 4-18:1) + 1-acylglycerophosphocholine (16:1)  (cytoplasm)
   Genes: TAZ1

109. MLCL (2-16:1, 3-16:0, 4-18:1):PC (1-18:0, 2-16:1) acyltransferase, mitochondrial membrane
   monolysocardiolipin (2-16:1, 3-16:0, 4-18:1) + phosphatidylcholine (1-18:0, 2-16:1) <=> cardiolipin (1-16:1, 2-16:1, 3-16:0, 4-18:1) + 1-acylglycerophosphocholine (18:0)  (cytoplasm)
   Genes: TAZ1

110. MLCL (2-16:1, 3-16:0, 4-18:1):PC (1-18:0, 2-18:1) acyltransferase, mitochondrial membrane
   monolysocardiolipin (2-16:1, 3-16:0, 4-18:1) + phosphatidylcholine (1-18:0, 2-18:1) <=> cardiolipin (1-18:1, 2-16:1, 3-16:0, 4-18:1) + 1-acylglycerophosphocholine (18:0)  (cytoplasm)
   Genes: TAZ1

111. MLCL (2-16:1, 3-16:0, 4-18:1):PC (1-16:0, 2-18:1) acyltransferase, mitochondrial membrane
   monolysocardiolipin (2-16:1, 3-16:0, 4-18:1) + phosphatidylcholine (1-16:0, 2-18:1) <=> cardiolipin (1-18:1, 2-16:1, 3-16:0, 4-18:1) + 1-acylglycerophosphocholine (16:0)  (cytoplasm)
   Genes: TAZ1

112. MLCL (2-16:1, 3-16:0, 4-18:1):PC (1-16:1, 2-18:1) acyltransferase, mitochondrial membrane
   monolysocardiolipin (2-16:1, 3-16:0, 4-18:1) + phosphatidylcholine (1-16:1, 2-18:1) <=> cardiolipin (1-18:1, 2-16:1, 3-16:0, 4-18:1) + 1-acylglycerophosphocholine (16:1)  (cytoplasm)
   Genes: TAZ1

113. MLCL (2-16:1, 3-16:0, 4-18:1):PC (1-18:1, 2-18:1) acyltransferase, mitochondrial membrane
   monolysocardiolipin (2-16:1, 3-16:0, 4-18:1) + phosphatidylcholine (1-18:1, 2-18:1) <=> cardiolipin (1-18:1, 2-16:1, 3-16:0, 4-18:1) + 1-acylglycerophosphocholine (18:1)  (cytoplasm)
   Genes: TAZ1

114. MLCL (2-16:1, 3-16:1, 4-18:1):PC (1-18:1, 2-16:1) acyltransferase, mitochondrial membrane
   monolysocardiolipin (2-16:1, 3-16:1, 4-18:1) + phosphatidylcholine (1-18:1, 2-16:1) <=> cardiolipin (1-16:1, 2-16:1, 3-16:1, 4-18:1) + 1-acylglycerophosphocholine (18:1)  (cytoplasm)
   Genes: TAZ1

115. MLCL (2-16:1, 3-16:1, 4-18:1):PC (1-16:0, 2-16:1) acyltransferase, mitochondrial membrane
   monolysocardiolipin (2-16:1, 3-16:1, 4-18:1) + phosphatidylcholine (1-16:0, 2-16:1) <=> cardiolipin (1-16:1, 2-16:1, 3-16:1, 4-18:1) + 1-acylglycerophosphocholine (16:0)  (cytoplasm)
   Genes: TAZ1

116. MLCL (2-16:1, 3-16:1, 4-18:1):PC (1-16:1, 2-16:1) acyltransferase, mitochondrial membrane
   monolysocardiolipin (2-16:1, 3-16:1, 4-18:1) + phosphatidylcholine (1-16:1, 2-16:1) <=> cardiolipin (1-16:1, 2-16:1, 3-16:1, 4-18:1) + 1-acylglycerophosphocholine (16:1)  (cytoplasm)
   Genes: TAZ1

117. MLCL (2-16:1, 3-16:1, 4-18:1):PC (1-18:0, 2-16:1) acyltransferase, mitochondrial membrane
   monolysocardiolipin (2-16:1, 3-16:1, 4-18:1) + phosphatidylcholine (1-18:0, 2-16:1) <=> cardiolipin (1-16:1, 2-16:1, 3-16:1, 4-18:1) + 1-acylglycerophosphocholine (18:0)  (cytoplasm)
   Genes: TAZ1

118. MLCL (1-16:1, 2-16:1, 4-18:1):PC (1-16:0, 2-16:1) acyltransferase, mitochondrial membrane
   monolysocardiolipin (1-16:1, 2-16:1, 4-18:1) + phosphatidylcholine (1-16:0, 2-16:1) <=> cardiolipin (1-16:1, 2-16:1, 3-16:1, 4-18:1) + 1-acylglycerophosphocholine (16:0)  (cytoplasm)
   Genes: TAZ1

119. MLCL (1-16:1, 2-16:1, 4-18:1):PC (1-16:1, 2-16:1) acyltransferase, mitochondrial membrane
   monolysocardiolipin (1-16:1, 2-16:1, 4-18:1) + phosphatidylcholine (1-16:1, 2-16:1) <=> cardiolipin (1-16:1, 2-16:1, 3-16:1, 4-18:1) + 1-acylglycerophosphocholine (16:1)  (cytoplasm)
   Genes: TAZ1

120. MLCL (1-16:1, 2-16:1, 4-18:1):PC (1-18:0, 2-16:1) acyltransferase, mitochondrial membrane
   monolysocardiolipin (1-16:1, 2-16:1, 4-18:1) + phosphatidylcholine (1-18:0, 2-16:1) <=> cardiolipin (1-16:1, 2-16:1, 3-16:1, 4-18:1) + 1-acylglycerophosphocholine (18:0)  (cytoplasm)
   Genes: TAZ1

121. MLCL (1-16:1, 2-16:1, 4-18:1):PC (1-18:1, 2-16:1) acyltransferase, mitochondrial membrane
   monolysocardiolipin (1-16:1, 2-16:1, 4-18:1) + phosphatidylcholine (1-18:1, 2-16:1) <=> cardiolipin (1-16:1, 2-16:1, 3-16:1, 4-18:1) + 1-acylglycerophosphocholine (18:1)  (cytoplasm)
   Genes: TAZ1

122. MLCL (2-16:1, 3-16:1, 4-18:1):PC (1-18:1, 2-18:1) acyltransferase, mitochondrial membrane
   monolysocardiolipin (2-16:1, 3-16:1, 4-18:1) + phosphatidylcholine (1-18:1, 2-18:1) <=> cardiolipin (1-18:1, 2-16:1, 3-16:1, 4-18:1) + 1-acylglycerophosphocholine (18:1)  (cytoplasm)
   Genes: TAZ1

123. MLCL (2-16:1, 3-16:1, 4-18:1):PC (1-16:0, 2-18:1) acyltransferase, mitochondrial membrane
   monolysocardiolipin (2-16:1, 3-16:1, 4-18:1) + phosphatidylcholine (1-16:0, 2-18:1) <=> cardiolipin (1-18:1, 2-16:1, 3-16:1, 4-18:1) + 1-acylglycerophosphocholine (16:0)  (cytoplasm)
   Genes: TAZ1

124. MLCL (2-16:1, 3-16:1, 4-18:1):PC (1-16:1, 2-18:1) acyltransferase, mitochondrial membrane
   monolysocardiolipin (2-16:1, 3-16:1, 4-18:1) + phosphatidylcholine (1-16:1, 2-18:1) <=> cardiolipin (1-18:1, 2-16:1, 3-16:1, 4-18:1) + 1-acylglycerophosphocholine (16:1)  (cytoplasm)
   Genes: TAZ1

125. MLCL (2-16:1, 3-16:1, 4-18:1):PC (1-18:0, 2-18:1) acyltransferase, mitochondrial membrane
   monolysocardiolipin (2-16:1, 3-16:1, 4-18:1) + phosphatidylcholine (1-18:0, 2-18:1) <=> cardiolipin (1-18:1, 2-16:1, 3-16:1, 4-18:1) + 1-acylglycerophosphocholine (18:0)  (cytoplasm)
   Genes: TAZ1

126. MLCL (1-18:1, 2-16:1, 4-18:1):PC (1-16:0, 2-16:1) acyltransferase, mitochondrial membrane
   monolysocardiolipin (1-18:1, 2-16:1, 4-18:1) + phosphatidylcholine (1-16:0, 2-16:1) <=> cardiolipin (1-18:1, 2-16:1, 3-16:1, 4-18:1) + 1-acylglycerophosphocholine (16:0)  (cytoplasm)
   Genes: TAZ1

127. MLCL (1-18:1, 2-16:1, 4-18:1):PC (1-16:1, 2-16:1) acyltransferase, mitochondrial membrane
   monolysocardiolipin (1-18:1, 2-16:1, 4-18:1) + phosphatidylcholine (1-16:1, 2-16:1) <=> cardiolipin (1-18:1, 2-16:1, 3-16:1, 4-18:1) + 1-acylglycerophosphocholine (16:1)  (cytoplasm)
   Genes: TAZ1

128. MLCL (1-18:1, 2-16:1, 4-18:1):PC (1-18:0, 2-16:1) acyltransferase, mitochondrial membrane
   monolysocardiolipin (1-18:1, 2-16:1, 4-18:1) + phosphatidylcholine (1-18:0, 2-16:1) <=> cardiolipin (1-18:1, 2-16:1, 3-16:1, 4-18:1) + 1-acylglycerophosphocholine (18:0)  (cytoplasm)
   Genes: TAZ1

129. MLCL (1-18:1, 2-16:1, 4-18:1):PC (1-18:1, 2-16:1) acyltransferase, mitochondrial membrane
   monolysocardiolipin (1-18:1, 2-16:1, 4-18:1) + phosphatidylcholine (1-18:1, 2-16:1) <=> cardiolipin (1-18:1, 2-16:1, 3-16:1, 4-18:1) + 1-acylglycerophosphocholine (18:1)  (cytoplasm)
   Genes: TAZ1

130. MLCL (2-18:1, 3-16:0, 4-16:1):PC (1-18:1, 2-16:1) acyltransferase, mitochondrial membrane
   monolysocardiolipin (2-18:1, 3-16:0, 4-16:1) + phosphatidylcholine (1-18:1, 2-16:1) <=> cardiolipin (1-16:1, 2-18:1, 3-16:0, 4-16:1) + 1-acylglycerophosphocholine (18:1)  (cytoplasm)
   Genes: TAZ1

131. MLCL (2-18:1, 3-16:0, 4-16:1):PC (1-16:0, 2-16:1) acyltransferase, mitochondrial membrane
   monolysocardiolipin (2-18:1, 3-16:0, 4-16:1) + phosphatidylcholine (1-16:0, 2-16:1) <=> cardiolipin (1-16:1, 2-18:1, 3-16:0, 4-16:1) + 1-acylglycerophosphocholine (16:0)  (cytoplasm)
   Genes: TAZ1

132. MLCL (2-18:1, 3-16:0, 4-16:1):PC (1-16:1, 2-16:1) acyltransferase, mitochondrial membrane
   monolysocardiolipin (2-18:1, 3-16:0, 4-16:1) + phosphatidylcholine (1-16:1, 2-16:1) <=> cardiolipin (1-16:1, 2-18:1, 3-16:0, 4-16:1) + 1-acylglycerophosphocholine (16:1)  (cytoplasm)
   Genes: TAZ1

133. MLCL (2-18:1, 3-16:0, 4-16:1):PC (1-18:0, 2-16:1) acyltransferase, mitochondrial membrane
   monolysocardiolipin (2-18:1, 3-16:0, 4-16:1) + phosphatidylcholine (1-18:0, 2-16:1) <=> cardiolipin (1-16:1, 2-18:1, 3-16:0, 4-16:1) + 1-acylglycerophosphocholine (18:0)  (cytoplasm)
   Genes: TAZ1

134. MLCL (2-18:1, 3-16:0, 4-16:1):PC (1-18:0, 2-18:1) acyltransferase, mitochondrial membrane
   monolysocardiolipin (2-18:1, 3-16:0, 4-16:1) + phosphatidylcholine (1-18:0, 2-18:1) <=> 1-acylglycerophosphocholine (18:0) + cardiolipin (1-18:1, 2-18:1, 3-16:0, 4-16:1)  (cytoplasm)
   Genes: TAZ1